De Novo Triacylglycerol Biosynthesis TG(i-22:0/15:0/18:0) (SMP0111540, PW112583)

Organism: Bos taurus
Category: Metabolic

Summary:
A triglyceride (TG, triacylglycerol, TAG, or triacylglyceride) is an ester derived from glycerol and three fatty acids. Triglycerides are the main constituents of body fat in humans and other animals, as well as vegetable fat. They are also present in the blood to enable the bidirectional transference of adipose fat and blood glucose from the liver, and are a major component of human skin oils (Wikipedia). De novo biosynthesis of triglycerides is also known as the phosphatidic acid pathway, and it is mainly associated with the liver and adipose tissue. All membrane-localized enzymes are coloured dark green in the image. First, dihydroxyacetone phosphate (or glycerone phosphate) from glycolysis is used by the cytosolic enzyme glycerol-3-phosphate dehydrogenase [NAD(+)] to synthesize sn-glycerol 3-phosphate. Second, the mitochondrial outer membrane enzyme glycerol-3-phosphate acyltransferase esterifies an acyl-group to the sn-1 position of sn-glycerol 3-phosphate to form 1-acyl-sn-glycerol 3-phosphate (lysophosphatidic acid or LPA). The next three steps are localized to the endoplasmic reticulum membrane. The enzyme 1-acyl-sn-glycerol-3-phosphate acyltransferase converts LPA into phosphatidic acid (1,2-diacyl-sn-glycerol 3-phosphate) by esterifying an acyl-group to the sn-2 position of the glycerol backbone. Next, magnesium-dependent phosphatidate phosphatase catalyzes the conversion of phosphatidic acid into diacylglycerol. Last, the enzyme diacylglycerol O-acyltransferase synthesizes triacylglycerol from diacylglycerol and a fatty acyl-CoA.

Proteins:
Glycerol-3-phosphate dehydrogenase [NAD(+)], cytoplasmic (GPD1, Q5EA88); Dihydroxyacetone phosphate acyltransferase (GNPAT, A4IF87); Lipin 1 (LPIN1, E1BPE8); Diacylglycerol O-acyltransferase 1 (DGAT1, Q8MK44); 1-acyl-sn-glycerol-3-phosphate acyltransferase alpha (AGPAT1, Q95JH2)

Metabolites:
Coenzyme A; DG(i-22:0/15:0/0:0); Dihydroxyacetone phosphate; Glycerol 3-phosphate; Hydrogen Ion; Isodocosanoyl-CoA; LPA(i-22:0/0:0); NAD; NADH; PA(i-22:0/15:0); Pentadecanoyl-CoA; Phosphate; Stearoyl-CoA; TG(i-22:0/15:0/18:0); Water

Steps:
1. NADH + Dihydroxyacetone phosphate + Hydrogen Ion => NAD + Glycerol 3-phosphate; catalysed by Glycerol-3-phosphate dehydrogenase [NAD(+)], cytoplasmic (GPD1)
2. Isodocosanoyl-CoA + Glycerol 3-phosphate => Coenzyme A + LPA(i-22:0/0:0); catalysed by Dihydroxyacetone phosphate acyltransferase (GNPAT)
3. Transport: LPA(i-22:0/0:0) [Mitochondrial Outer Membrane] => LPA(i-22:0/0:0) [Endoplasmic Reticulum Membrane]
4. LPA(i-22:0/0:0) + Pentadecanoyl-CoA => Coenzyme A + PA(i-22:0/15:0); catalysed by 1-acyl-sn-glycerol-3-phosphate acyltransferase alpha (AGPAT1)
5. Water + PA(i-22:0/15:0) => DG(i-22:0/15:0/0:0) + Phosphate; catalysed by Lipin 1 (LPIN1)
6. DG(i-22:0/15:0/0:0) + Stearoyl-CoA => Coenzyme A + TG(i-22:0/15:0/18:0); catalysed by Diacylglycerol O-acyltransferase 1 (DGAT1)

Linked pathways:
Glycolysis via Dihydroxyacetone phosphate